Vitamin B12 metabolism in Streptococcus pneumoniae GA13455
Subsystem of AGORA2 Streptococcus pneumoniae GA13455, a genome-scale metabolic model of Streptococcus pneumoniae GA13455, version 2.01. It holds 11 reactions and 1 gene.

1. adenosylcobyric acid synthase (glutamine-hydrolysing) (ADCYRS), EC 6.3.5.10
   Adenosyl cobyrinate diamide + 4 ATP + 4 L-glutamine + 4 Water => adenosyl-cobyric acid + 4 ADP + 4 L-glutamate + 4 proton + 4 hydrogenphosphate  (cytosol)
   Genes: 760771.3.1493.peg
   MetaNetX MNXR81554

2. Cobinamide adenyltransferase (CBIAT), EC 2.5.1.17
   ATP + Cobinamide + proton <=> Adenosyl cobinamide + triphosphate(5-)  (cytosol)
   MetaNetX MNXR81868

3. Adenosyl cobinamide kinase (ADOCBIK), EC 2.7.1.156
   Adenosyl cobinamide + ATP => Adenosyl cobinamide phosphate + ADP + proton  (cytosol)
   MetaNetX MNXR81559

4. Adenosyl cobinamide phosphate guanyltransferase (ACBIPGT), EC 2.7.1.156
   Adenosyl cobinamide phosphate + GTP + proton => Adenosine-GDP-cobinamide + Diphosphate  (cytosol)
   MetaNetX MNXR356

5. Adenosylcobalamin 5-phosphate synthase (ADOCBLS), EC 3.1.3.73
   Adenosine-GDP-cobinamide + N1-(alpha-D-ribosyl)-5,6-dimethylbenzimidazole => Adenosylcobalamin + GMP + proton  (cytosol)
   MetaNetX MNXR81563

6. Oxygen Independent coproporphyrinogen-III oxidase (CPPPGO2), EC 1.3.99.22
   2 S-Adenosyl-L-methionine + Coproporphyrinogen III => 2 Carbon dioxide + 2 5-Deoxyadenosine + 2 L-methionine + Protoporphyrinogen IX  (cytosol)
   MetaNetX MNXR1273

7. protoporphyrinogen oxidase (anaerobic) (PPPGO3), EC 1.3.3.4
   3 Fumarate + Protoporphyrinogen IX => Protoporphyrin + 3 Succinate  (cytosol)
   MetaNetX MNXR69778

8. alpha-ribazole 5-phosphate phosphatase (RZ5PP), EC 3.1.3.-
   N1-(5-Phospho-alpha-D-ribosyl)-5,6-dimethylbenzimidazole + Water => hydrogenphosphate + N1-(alpha-D-ribosyl)-5,6-dimethylbenzimidazole  (cytosol)
   MetaNetX MNXR4671

9. uroporphyrinogen methyltransferase (UPP3MT), EC 2.1.1.107
   2 S-Adenosyl-L-methionine + Uroporphyrinogen III => 2 S-Adenosyl-L-homocysteine + dihydrosirohydrochlorin + proton  (cytosol)
   MetaNetX MNXR5286

10. sirohydrochlorin dehydrogenase (NAD) (SHCHD2), EC 1.3.1.76, 2.1.1.107
   dihydrosirohydrochlorin + Nicotinamide adenine dinucleotide => proton + Nicotinamide adenine dinucleotide - reduced + sirohydrochlorin  (cytosol)
   MetaNetX MNXR69898

11. sirohydrochlorin ferrochelatase (SHCHF), EC 2.1.1.107, 1.3.1.76, 4.99.1.4
   Fe2+ + sirohydrochlorin => 3 proton + Siroheme  (cytosol)
   MetaNetX MNXR69900